De Novo Triacylglycerol Biosynthesis TG(20:3(8Z,11Z,14Z)/16:1(9Z)/20:4(5Z,8Z,11Z,14Z)) (PW143056)

Organism: Mus musculus
Category: Metabolic
Propagated by homology from PW035893

Summary:
A triglyceride (TG, triacylglycerol, TAG, or triacylglyceride) is an ester derived from glycerol and three fatty acids. Triglycerides are the main constituents of body fat in humans and other animals, as well as vegetable fat. They are also present in the blood to enable the bidirectional transference of adipose fat and blood glucose from the liver, and are a major component of human skin oils. (Wikipedia) De novo biosynthesis of triglycerides is also known as the phosphatidic acid pathway, and it is mainly associated with the liver and adipose tissue. All membrane-localized enzymes are coloured dark green in the image. First, dihydroxyacetone phosphate (or glycerone phosphate) from glycolysis is used by the cytosolic enzyme glycerol-3-phosphate dehydrogenase [NAD(+)] to synthesize sn-glycerol 3-phosphate. Second, the mitochondrial outer membrane enzyme glycerol-3-phosphate acyltransferase esterifies an acyl-group to the sn-1 position of sn-glycerol 3-phosphate to form 1-acyl-sn-glycerol 3-phosphate (lysophosphatidic acid or LPA). The next three steps are localized to the endoplasmic reticulum membrane. The enzyme 1-acyl-sn-glycerol-3-phosphate acyltransferase converts LPA into phosphatidic acid (1,2-diacyl-sn-glycerol 3-phosphate) by esterifying an acyl-group to the sn-2 position of the glycerol backbone. Next, magnesium-dependent phosphatidate phosphatase catalyzes the conversion of phosphatidic acid into diacylglycerol. Last, the enzyme diacylglycerol O-acyltransferase synthesizes triacylglycerol from diacylglycerol and a fatty acyl-CoA.

Reactions among these elements:
1. Dihydroxyacetone phosphate + NADH => Glycerol 3-phosphate + NAD; catalyst: Glycerol-3-phosphate dehydrogenase [NAD(+)], cytoplasmic (Gpd1)
2. Dihomo-γ-Linolenoyl-CoA + Glycerol 3-phosphate => Coenzyme A + LysoPA(20:3(8Z,11Z,14Z)/0:0); catalyst: Glycerol-3-phosphate acyltransferase (Gpam)
3. LysoPA(20:3(8Z,11Z,14Z)/0:0) + Palmitoleyl-CoA => Coenzyme A + PA(20:3(8Z,11Z,14Z)/16:1(9Z)); catalyst: 1-Acyl-sn-glycerol-3-phosphate acyltransferase
4. PA(20:3(8Z,11Z,14Z)/16:1(9Z)) + Water => DG(20:3(8Z,11Z,14Z)/16:1(9Z)/0:0) + Phosphate; catalyst: Phosphatidate phosphatase
5. DG(20:3(8Z,11Z,14Z)/16:1(9Z)/0:0) + Arachidonyl-CoA => TG(20:3(8Z,11Z,14Z)/16:1(9Z)/20:4(5Z,8Z,11Z,14Z)) + Coenzyme A; catalyst: Diacylglycerol O-acyltransferase

Proteins:
Glycerol-3-phosphate dehydrogenase [NAD(+)], cytoplasmic (Gpd1, P13707); Glycerol-3-phosphate dehydrogenase [NAD(+)], cytoplasmic (Gpd1, Q5DTS5); Glycerol-3-phosphate acyltransferase; 1-acyl-sn-glycerol-3-phosphate acyltransferase

Genes in the diagram:
Gpam, Agpat1, Lpin1, Dgat1

Metabolites:
Arachidonyl-CoA; Coenzyme A; DG(20:3(8Z,11Z,14Z)/16:1(9Z)/0:0); Dihomo-γ-Linolenoyl-CoA; Dihydroxyacetone phosphate; Glycerol 3-phosphate; Hydrogen Ion; LysoPA(20:3(8Z,11Z,14Z)/0:0); NAD; NADH; PA(20:3(8Z,11Z,14Z)/16:1(9Z)); Palmitoleyl-CoA; Phosphate; TG(20:3(8Z,11Z,14Z)/16:1(9Z)/20:4(5Z,8Z,11Z,14Z)); Water